One subsystem of blankName (saracardoso/Metabolic_Models), a genome-scale metabolic model of Homo sapiens: 4034 reactions and 586 genes (part 2 of 22).

155. MAR05990
   chloride [cytosol] + K+ [cytosol] -> chloride [extracellular] + K+ [extracellular]
   Genes: SLC12A7 or SLC12A4 or SLC12A5 or SLC12A6
   Evidence: PMID 12739168, 8663127
   MetaNetX MNXR100930

156. MAR05454
   chloride [extracellular] + 2 Na+ [extracellular] + taurine [extracellular] -> chloride [cytosol] + 2 Na+ [cytosol] + taurine [cytosol]
   Genes: SLC6A6
   Evidence: PMID 12719981

157. Betaine Transport by Bgt
   betaine [extracellular] + chloride [extracellular] + Na+ [extracellular] <-> betaine [cytosol] + chloride [cytosol] + Na+ [cytosol]
   Genes: SLC6A12

158. MAR08890
   betaine [cytosol] <-> betaine [mitochondria]
   MetaNetX MNXR100317

159. Transport of L-Cysteate, Taurine Transport System
   chloride [extracellular] + 2 Na+ [extracellular] + L-cysteate [extracellular] <-> chloride [cytosol] + L-cysteate [cytosol] + 2 Na+ [cytosol]
   Evidence: PMID 4716833

160. 2-Methylbutyrylglycine Transport, Extracellular
   chloride [cytosol] + 3 Na+ [cytosol] + 2-methylbutyrylglycine [cytosol] -> chloride [extracellular] + 3 Na+ [extracellular] + 2-methylbutyrylglycine [extracellular]
   Genes: SLC6A5
   Evidence: PMID 16899062, 2345678, 15817498, 12719981 Closed in the default model.

161. MAR05455
   chloride [extracellular] + glycine [extracellular] + 2 Na+ [extracellular] -> chloride [cytosol] + glycine [cytosol] + 2 Na+ [cytosol]
   Genes: SLC6A9 or SLC6A14
   Evidence: PMID 12719981 Closed in the default model.

162. 3-Methyl-Crotonyl-Glycine Transport, Extracellular
   chloride [cytosol] + 3 Na+ [cytosol] + 3-methylcrotonoylglycine [cytosol] -> chloride [extracellular] + 3 Na+ [extracellular] + 3-methylcrotonoylglycine [extracellular]
   Genes: SLC6A5
   Evidence: PMID 20649585, 12719981 Closed in the default model.

163. MAR05457
   chloride [extracellular] + glycine [extracellular] + 3 Na+ [extracellular] -> chloride [cytosol] + glycine [cytosol] + 3 Na+ [cytosol]
   Genes: SLC6A5 Closed in the default model.

164. Isovalerylglycine Transport, Extracellular
   chloride [cytosol] + 3 Na+ [cytosol] + isovalerylglycine [cytosol] <-> chloride [extracellular] + 3 Na+ [extracellular] + isovalerylglycine [extracellular]
   Genes: SLC6A5
   Evidence: PMID 20649585, 12719981

165. MAR06058
   chloride [extracellular] -> chloride [cytosol]
   Genes: SLC26A7 or SLC26A9
   Evidence: PMID 12811560
   Rhea 29825, 29823; MetaNetX MNXR96797 Closed in the default model.

166. CLCFTRtm
   chloride [cytosol] -> chloride [mitochondria]
   Rhea 29826, 29823 Closed in the default model.

167. Chloride Hydroxide Mitochondrial Transport
   hydroxide [cytosol] + chloride [mitochondria] -> chloride [cytosol] + hydroxide [mitochondria] Closed in the default model.

168. MAR08745
   hydroxide [cytosol] + thiamin-P [mitochondria] <-> hydroxide [mitochondria] + thiamin-P [cytosol]
   MetaNetX MNXR104822

169. MAR08747
   2 hydroxide [mitochondria] + thiamin-PP [cytosol] -> 2 hydroxide [cytosol] + thiamin-PP [mitochondria]
   MetaNetX MNXR104824

170. MAR06533
   2 chloride [extracellular] + hydroxide [cytosol] -> 2 chloride [cytosol] + hydroxide [extracellular]
   Genes: SLC26A6 Closed in the default model.

171. MAR07682
   5-formyl-THF [cytosol] + hydroxide [extracellular] <-> 5-formyl-THF [extracellular] + hydroxide [cytosol]
   Genes: SLC19A1
   Evidence: PMID 9602167
   MetaNetX MNXR95074

172. 5-Formyltetrahydrofolate Transport via Anion Exchange
   5-formyl-THF [extracellular] + H2O [cytosol] <-> 5-formyl-THF [cytosol] + H2O [extracellular]
   Genes: SLC19A1
   Evidence: PMID 11375437, 14770311
   MetaNetX MNXR95074

173. MAR07683
   5-methyl-THF [cytosol] + hydroxide [extracellular] <-> 5-methyl-THF [extracellular] + hydroxide [cytosol]
   Genes: SLC19A1
   Evidence: PMID 9602167
   MetaNetX MNXR95089

174. 5-Methyltetrahydrofolate Transport via Anion Exchange
   5-methyl-THF [extracellular] + H2O [cytosol] <-> 5-methyl-THF [cytosol] + H2O [extracellular]
   Genes: SLC19A1
   Evidence: PMID 11375437, 14770311
   MetaNetX MNXR95089

175. MAR03916
   5-methyl-THF [cytosol] -> 5-methyl-THF [extracellular]
   Genes: FOLR1 or FOLR3
   MetaNetX MNXR95088 Closed in the default model.

176. MAR07684
   folate [cytosol] + hydroxide [extracellular] <-> folate [extracellular] + hydroxide [cytosol]
   Genes: SLC19A1
   Evidence: PMID 9602167
   MetaNetX MNXR99613

177. MAR05007
   folate [extracellular] -> folate [cytosol]
   Genes: FOLR1 or FOLR3 or FOLR2
   Evidence: PMID 14739191, 14977409, 14998787, 16109384, 16171773, 16750224
   MetaNetX MNXR105408 Closed in the default model.

178. MAR05006
   folate [cytosol] -> folate [mitochondria]
   Evidence: PMID 14739191, 14977409, 14998787, 16109384, 16171773, 16750224
   MetaNetX MNXR105408

179. Folate Transport via Anion Antiport, EC 3.1.3.11
   folate [extracellular] + H2O [cytosol] <-> folate [cytosol] + H2O [extracellular]
   Genes: SLC19A1
   Evidence: PMID 11375437, 14770311
   MetaNetX MNXR99613

180. Folate Transport by ABCa11
   ATP [cytosol] + folate [cytosol] + H2O [cytosol] -> ADP [cytosol] + folate [extracellular] + H+ [cytosol] + Pi [cytosol]
   Genes: ABCB4 or ABCC2 or ABCC1 or ABCC5 or ABCG2 or ABCC11 or ABCC4 Closed in the default model.

181. Transport of Folate
   folate [extracellular] + H+ [extracellular] -> folate [cytosol] + H+ [cytosol]
   Genes: SLC46A1
   Evidence: PMID 19762432
   MetaNetX MNXR99612 Closed in the default model.

182. Folate Transport by Oat1
   AKG [cytosol] + folate [extracellular] + Na+ [extracellular] -> AKG [extracellular] + folate [cytosol] + Na+ [cytosol]
   Genes: SLC22A6 Closed in the default model.

183. Transport of Glutarate, Extracellular, Antiport
   AKG [extracellular] + Glutarate [cytosol] -> AKG [cytosol] + Glutarate [extracellular]
   Genes: SLC22A8 Closed in the default model.

184. Transport by Oat1/Oat3 into Extracellular Space
   AKG [cytosol] + 5-hydroxytryptophol [extracellular] <-> 5-hydroxytryptophol [cytosol] + AKG [extracellular]
   Genes: SLC22A8 or SLC22A6
   Evidence: PMID 14737013

185. Folate Transport by Oats
   folate [extracellular] + sulfate [cytosol] -> folate [cytosol] + sulfate [extracellular]
   Genes: SLC22A7 or SLC22A8 or SLC22A11 Closed in the default model.

186. MAR04946
   2 HCO3- [cytosol] + sulfate [extracellular] -> 2 HCO3- [extracellular] + sulfate [cytosol]
   Genes: SLC26A3 or SLC26A8 or SLC26A1 or SLC26A7 or SLC26A2 or SLC26A9 or SLC26A11
   Evidence: PMID 12759755
   MetaNetX MNXR104463 Closed in the default model.

187. Transport of Phosphoenolpyruvate, EC 1.5.1.2
   HCO3- [extracellular] + PEP [cytosol] <-> HCO3- [cytosol] + PEP [extracellular]

188. MAR01900
   HCO3- [cytosol] + noradrenaline [extracellular] + S-glutathionyl-ethacrynic acid [cytosol] -> HCO3- [extracellular] + noradrenaline [cytosol] + S-glutathionyl-ethacrynic acid [extracellular]
   Genes: SLC7A9 or SLCO1A2 or SLCO1B3
   Evidence: PMID 14579113
   MetaNetX MNXR106302 Closed in the default model.

189. Transport of Deoxycholate, Antiport with Bicarbonate
   3alpha,12alpha-dihydroxy-5beta-cholanate [cytosol] + HCO3- [extracellular] <-> HCO3- [cytosol] + 3alpha,12alpha-dihydroxy-5beta-cholanate [extracellular]
   Evidence: PMID 9334206

190. MAR01901
   glutathionyl-leukotriene C4 [cytosol] + HCO3- [cytosol] + serotonin [extracellular] -> glutathionyl-leukotriene C4 [extracellular] + HCO3- [extracellular] + serotonin [cytosol]
   Genes: SLC7A9 or SLCO1A2 or SLCO1B3
   Evidence: PMID 14579113
   MetaNetX MNXR106303 Closed in the default model.

191. Transport of Taurodeoxycholate, Antiport with Bicarbonate
   HCO3- [extracellular] + taurodeoxycholate [cytosol] <-> HCO3- [cytosol] + taurodeoxycholate [extracellular]
   Evidence: PMID 9334206

192. MAR01902
   HCO3- [cytosol] + serotonin [extracellular] + S-glutathionyl-2-4-dinitrobenzene [cytosol] -> HCO3- [extracellular] + serotonin [cytosol] + S-glutathionyl-2-4-dinitrobenzene [extracellular]
   Genes: SLC7A9 or SLCO1A2 or SLCO1B3
   Evidence: PMID 14579113
   MetaNetX MNXR106304 Closed in the default model.

193. Transport of 5Beta-Cholestane-3Alpha, 7Alpha, 12Alpha, 24S, 25-Pentol, Atiport with Bicarbonate
   HCO3- [extracellular] + 5beta-cholestane-3alpha,7alpha,12alpha,24s,25-pentol [cytosol] -> HCO3- [cytosol] + 5beta-cholestane-3alpha,7alpha,12alpha,24s,25-pentol [extracellular]
   Evidence: PMID 9334206 Closed in the default model.

194. MAR01903
   HCO3- [cytosol] + serotonin [extracellular] + S-glutathionyl-ethacrynic acid [cytosol] -> HCO3- [extracellular] + serotonin [cytosol] + S-glutathionyl-ethacrynic acid [extracellular]
   Genes: SLC7A9 or SLCO1A2 or SLCO1B3
   Evidence: PMID 14579113
   MetaNetX MNXR106305 Closed in the default model.

195. Malonate Transport, Antiport with Bicarbonate
   HCO3- [extracellular] + malonate [cytosol] -> HCO3- [cytosol] + malonate [extracellular]
   Evidence: PMID 3627105 Closed in the default model.

196. MAR01904
   acetylcholine [extracellular] + glutathionyl-leukotriene C4 [cytosol] + HCO3- [cytosol] -> acetylcholine [cytosol] + glutathionyl-leukotriene C4 [extracellular] + HCO3- [extracellular]
   Genes: SLC7A9 or SLCO1A2 or SLCO1B3
   Evidence: PMID 14579113
   MetaNetX MNXR106306 Closed in the default model.

197. MAR06245
   acetylcholine [cytosol] -> acetylcholine [extracellular]
   Genes: SLC22A2 or SLC22A3 or SLC22A1
   Evidence: PMID 12883891
   MetaNetX MNXR95267 Closed in the default model.

198. MAR01905
   acetylcholine [extracellular] + HCO3- [cytosol] + S-glutathionyl-2-4-dinitrobenzene [cytosol] -> acetylcholine [cytosol] + HCO3- [extracellular] + S-glutathionyl-2-4-dinitrobenzene [extracellular]
   Genes: SLC7A9 or SLCO1A2 or SLCO1B3
   Evidence: PMID 14579113
   MetaNetX MNXR106307 Closed in the default model.

199. MAR07681
   3 acetylcholine [cytosol] + 2 ATP [cytosol] + 2 H2O [cytosol] -> 3 acetylcholine [extracellular] + 2 ADP [cytosol] + 2 H+ [cytosol] + 2 Pi [cytosol]
   Genes: SLC18A3
   MetaNetX MNXR95266 Closed in the default model.

200. MAR01906
   acetylcholine [extracellular] + HCO3- [cytosol] + S-glutathionyl-ethacrynic acid [cytosol] -> acetylcholine [cytosol] + HCO3- [extracellular] + S-glutathionyl-ethacrynic acid [extracellular]
   Genes: SLC7A9 or SLCO1A2 or SLCO1B3
   Evidence: PMID 14579113
   MetaNetX MNXR106308 Closed in the default model.

201. MAR08363
   acetylcholine [cytosol] -> acetylcholine [nucleus]
   MetaNetX MNXR95267 Closed in the default model.

202. Acetylcholine Secretion via Secretory Vesicle (ATP Driven)
   acetylcholine [cytosol] + ATP [cytosol] + H2O [cytosol] -> acetylcholine [extracellular] + ADP [cytosol] + H+ [cytosol] + Pi [cytosol]
   Genes: SLC18A3
   Evidence: PMID 12827358, 15383652
   MetaNetX MNXR95266 Closed in the default model.

203. MAR06216
   acetylcholine [extracellular] + GSH [cytosol] + HCO3- [cytosol] -> acetylcholine [cytosol] + GSH [extracellular] + HCO3- [extracellular]
   Genes: SLCO1A2 and SLCO1B3
   Evidence: PMID 14579113
   MetaNetX MNXR106208 Closed in the default model.

204. Ursodeoxycholic acid 3-sulfate transport via bicarbonate countertransport
   HCO3- [cytosol] + Ursodeoxycholic acid 3-sulfate [extracellular] <-> HCO3- [extracellular] + Ursodeoxycholic acid 3-sulfate [cytosol]
   Genes: SLCO1B3 or SLCO1B1
   Evidence: PMID 19131563

205. Ursodeoxycholic acid 3-sulfate ABC bile acid transporter
   ATP [cytosol] + H2O [cytosol] + Ursodeoxycholic acid 3-sulfate [cytosol] -> ADP [cytosol] + H+ [cytosol] + Pi [cytosol] + Ursodeoxycholic acid 3-sulfate [extracellular]
   Genes: ABCC2 or ABCC3 or ABCG2 or ABCC4
   Evidence: PMID 19131563, 25210150 Closed in the default model.

206. MAR01907
   dopamine [extracellular] + glutathionyl-leukotriene C4 [cytosol] + HCO3- [cytosol] -> dopamine [cytosol] + glutathionyl-leukotriene C4 [extracellular] + HCO3- [extracellular]
   Genes: SLC7A9 or SLCO1A2 or SLCO1B3
   Evidence: PMID 14579113
   MetaNetX MNXR106309 Closed in the default model.

207. MAR06732
   dopamine [cytosol] <-> dopamine [extracellular]
   Genes: SLC22A2 or SLC22A3 or SLC29A4 or SLC22A1
   Evidence: PMID 12883891
   MetaNetX MNXR97758

208. MAR01908
   dopamine [extracellular] + HCO3- [cytosol] + S-glutathionyl-2-4-dinitrobenzene [cytosol] -> dopamine [cytosol] + HCO3- [extracellular] + S-glutathionyl-2-4-dinitrobenzene [extracellular]
   Genes: SLC7A9 or SLCO1A2 or SLCO1B3
   Evidence: PMID 14579113
   MetaNetX MNXR106310 Closed in the default model.

209. MAR07636
   2 ATP [cytosol] + 3 dopamine [cytosol] + 2 H2O [cytosol] -> 2 ADP [cytosol] + 3 dopamine [extracellular] + 2 H+ [cytosol] + 2 Pi [cytosol]
   Genes: SLC18A1 or SLC18A2
   MetaNetX MNXR97756 Closed in the default model.

210. MAR01909
   dopamine [extracellular] + HCO3- [cytosol] + S-glutathionyl-ethacrynic acid [cytosol] -> dopamine [cytosol] + HCO3- [extracellular] + S-glutathionyl-ethacrynic acid [extracellular]
   Genes: SLC7A9 or SLCO1A2 or SLCO1B3
   Evidence: PMID 14579113
   MetaNetX MNXR106311 Closed in the default model.

211. Secretion of Dopamine via Secretory Vesicle (ATP Driven), EC 2.1.1.6
   ATP [cytosol] + dopamine [cytosol] + H2O [cytosol] -> ADP [cytosol] + dopamine [extracellular] + H+ [cytosol] + Pi [cytosol]
   Genes: SLC18A1 or SLC18A2
   Evidence: PMID 12827358, 15383652
   MetaNetX MNXR97756 Closed in the default model.

212. MAR06217
   dopamine [extracellular] + GSH [cytosol] + HCO3- [cytosol] -> dopamine [cytosol] + GSH [extracellular] + HCO3- [extracellular]
   Genes: SLCO1A2 and SLCO1B3
   Evidence: PMID 14579113
   MetaNetX MNXR106209 Closed in the default model.

213. MAR06733
   dopamine [extracellular] + 2 Na+ [extracellular] -> dopamine [cytosol] + 2 Na+ [cytosol]
   Genes: SLC6A2 or SLC6A3 Closed in the default model.

214. MAR09614
   dopamine [extracellular] + Na+ [extracellular] -> dopamine [cytosol] + Na+ [cytosol]
   Genes: SLC6A3 Closed in the default model.

215. Dopa Transport by Ent4
   dopamine [extracellular] + H+ [extracellular] -> dopamine [cytosol] + H+ [cytosol]
   Genes: SLC29A4 Closed in the default model.

216. MAR04433
   glutathionyl-leukotriene C4 [cytosol] + HCO3- [cytosol] + histamine [extracellular] -> glutathionyl-leukotriene C4 [extracellular] + HCO3- [extracellular] + histamine [cytosol]
   Genes: SLCO1A2 and SLCO1B3
   Evidence: PMID 14579113
   MetaNetX MNXR106297 Closed in the default model.

217. MAR04999
   histamine [cytosol] <-> histamine [extracellular]
   Genes: SLC22A2 or SLC22A3 or SLC22A1
   Evidence: PMID 12883891
   MetaNetX MNXR100641

218. MAR04434
   HCO3- [cytosol] + histamine [extracellular] + S-glutathionyl-2-4-dinitrobenzene [cytosol] -> HCO3- [extracellular] + histamine [cytosol] + S-glutathionyl-2-4-dinitrobenzene [extracellular]
   Genes: SLCO1A2 and SLCO1B3
   Evidence: PMID 14579113
   MetaNetX MNXR106298 Closed in the default model.

219. MAR07633
   2 ATP [cytosol] + 2 H2O [cytosol] + 3 histamine [cytosol] -> 2 ADP [cytosol] + 2 H+ [cytosol] + 3 histamine [extracellular] + 2 Pi [cytosol]
   Genes: SLC18A1 or SLC18A2
   MetaNetX MNXR100640 Closed in the default model.

220. MAR04435
   HCO3- [cytosol] + histamine [extracellular] + S-glutathionyl-ethacrynic acid [cytosol] -> HCO3- [extracellular] + histamine [cytosol] + S-glutathionyl-ethacrynic acid [extracellular]
   Genes: SLCO1A2 and SLCO1B3
   Evidence: PMID 14579113
   MetaNetX MNXR106299 Closed in the default model.

221. Histamine Secretion via Secretory Vesicle (ATP Driven), EC 2.7.1.1
   ATP [cytosol] + H2O [cytosol] + histamine [cytosol] -> ADP [cytosol] + H+ [cytosol] + histamine [extracellular] + Pi [cytosol]
   Genes: SLC18A1 or SLC18A2
   Evidence: PMID 12827358, 15383652
   MetaNetX MNXR100640 Closed in the default model.

222. MAR04436
   GSH [cytosol] + HCO3- [cytosol] + histamine [extracellular] -> GSH [extracellular] + HCO3- [extracellular] + histamine [cytosol]
   Genes: SLCO1A2 and SLCO1B3
   Evidence: PMID 14579113
   MetaNetX MNXR106205 Closed in the default model.

223. S-Adenosyl-L-Methionine:Histamine N-Tele-Methyltransferase, Extracellular
   histamine + SAM -> H+ + SAH + N-methylhistamine  (extracellular)
   Genes: HNMT
   Evidence: PMID 12358773

224. Facilitated Diffusion Through Uniport Oct1 into Extracellular Space, EC 3.6.3.44
   N-methylhistamine [cytosol] <-> N-methylhistamine [extracellular]
   Genes: SLC22A3
   Evidence: PMID 12883891, 16648665

225. MAR05432
   HCO3- [cytosol] + Na+ [cytosol] -> HCO3- [extracellular] + Na+ [extracellular]
   Genes: SLC4A7
   MetaNetX MNXR100485

226. MAR05448
   HCO3- [cytosol] + 2 Na+ [cytosol] -> HCO3- [extracellular] + 2 Na+ [extracellular]
   Genes: SLC4A4 or SLC4A5
   Evidence: PMID 14722772
   MetaNetX MNXR100573 Closed in the default model.

227. MAR06062
   glycolithocholate [extracellular] + GSH [cytosol] + HCO3- [cytosol] -> glycolithocholate [cytosol] + GSH [extracellular] + HCO3- [extracellular]
   Genes: SLCO1A2 and SLCO1B3
   Evidence: PMID 11076394, 11076396, 14579113
   MetaNetX MNXR106042 Closed in the default model.

228. MAR06063
   GSH [cytosol] + HCO3- [cytosol] + ursodeoxycholate [extracellular] -> GSH [extracellular] + HCO3- [extracellular] + ursodeoxycholate [cytosol]
   Genes: SLCO1A2 and SLCO1B3
   Evidence: PMID 11076394, 11076396, 14579113
   MetaNetX MNXR106043 Closed in the default model.

229. Transport of Bile Acid, Ursodeoxycholate, Active Transport
   ATP [cytosol] + H2O [cytosol] + ursodeoxycholate [cytosol] -> ADP [cytosol] + H+ [cytosol] + Pi [cytosol] + ursodeoxycholate [extracellular]
   Genes: ABCC2 or ABCB11 or ABCC3 or ABCC4
   Evidence: PMID 19498215 Closed in the default model.

230. MAR06078
   HCO3- [cytosol] + S-glutathionyl-2-4-dinitrobenzene [cytosol] + ursodeoxycholate [extracellular] -> HCO3- [extracellular] + S-glutathionyl-2-4-dinitrobenzene [extracellular] + ursodeoxycholate [cytosol]
   Genes: SLCO1A2 and SLCO1B3
   Evidence: PMID 11076394, 11076396, 14579113
   MetaNetX MNXR106073 Closed in the default model.

231. MAR06079
   HCO3- [cytosol] + S-glutathionyl-ethacrynic acid [cytosol] + ursodeoxycholate [extracellular] -> HCO3- [extracellular] + S-glutathionyl-ethacrynic acid [extracellular] + ursodeoxycholate [cytosol]
   Genes: SLCO1A2 and SLCO1B3
   Evidence: PMID 11076394, 11076396, 14579113
   MetaNetX MNXR106074 Closed in the default model.

232. Ursodeoxycholic acid transport via bicarbonate countertransport
   HCO3- [cytosol] + ursodeoxycholate [extracellular] -> HCO3- [extracellular] + ursodeoxycholate [cytosol]
   Genes: SLCO1B3 or SLCO1B1 or SLC51A or SLC51B
   Evidence: PMID 25210150, 26579438 Closed in the default model.

233. Ursodeoxycholic acid transport via sodium cotransport
   2 Na+ [extracellular] + ursodeoxycholate [extracellular] -> 2 Na+ [cytosol] + ursodeoxycholate [cytosol]
   Genes: SLC10A1 or SLC10A2
   Evidence: PMID 25210150, 26579438 Closed in the default model.

234. MAR06064
   GSH [cytosol] + HCO3- [cytosol] + tauroursodeoxycholate [extracellular] -> GSH [extracellular] + HCO3- [extracellular] + tauroursodeoxycholate [cytosol]
   Genes: SLCO1A2 and SLCO1B3
   Evidence: PMID 11076394, 11076396, 14579113
   MetaNetX MNXR106044 Closed in the default model.

235. MAR06065
   glycoursodeoxycholate [extracellular] + GSH [cytosol] + HCO3- [cytosol] -> glycoursodeoxycholate [cytosol] + GSH [extracellular] + HCO3- [extracellular]
   Genes: SLCO1A2 and SLCO1B3
   Evidence: PMID 11076394, 11076396, 14579113
   MetaNetX MNXR106045 Closed in the default model.

236. MAR06066
   GSH [cytosol] + HCO3- [cytosol] + sulfoglycolithocholate [extracellular] -> GSH [extracellular] + HCO3- [extracellular] + sulfoglycolithocholate [cytosol]
   Genes: SLCO1A2 and SLCO1B3
   Evidence: PMID 11076394, 11076396, 14579113
   MetaNetX MNXR106046 Closed in the default model.

237. MAR06067
   GSH [cytosol] + HCO3- [cytosol] + sulfotaurolithocholate [extracellular] -> GSH [extracellular] + HCO3- [extracellular] + sulfotaurolithocholate [cytosol]
   Genes: SLCO1A2 and SLCO1B3
   Evidence: PMID 11076394, 11076396, 14579113
   MetaNetX MNXR106047 Closed in the default model.

238. MAR06392
   ATP [cytosol] + H2O [cytosol] + sulfotaurolithocholate [cytosol] -> ADP [cytosol] + H+ [cytosol] + Pi [cytosol] + sulfotaurolithocholate [extracellular]
   Genes: ABCC1
   Evidence: PMID 17404808
   MetaNetX MNXR106316

239. MAR06089
   glutathionyl-leukotriene C4 [cytosol] + HCO3- [cytosol] + sulfotaurolithocholate [extracellular] -> glutathionyl-leukotriene C4 [extracellular] + HCO3- [extracellular] + sulfotaurolithocholate [cytosol]
   Genes: SLCO1A2 and SLCO1B3
   Evidence: PMID 11076394, 11076396, 14579113
   MetaNetX MNXR106084 Closed in the default model.

240. MAR06090
   HCO3- [cytosol] + S-glutathionyl-2-4-dinitrobenzene [cytosol] + sulfotaurolithocholate [extracellular] -> HCO3- [extracellular] + S-glutathionyl-2-4-dinitrobenzene [extracellular] + sulfotaurolithocholate [cytosol]
   Genes: SLCO1A2 and SLCO1B3
   Evidence: PMID 11076394, 11076396, 14579113
   MetaNetX MNXR106085 Closed in the default model.

241. MAR06091
   HCO3- [cytosol] + S-glutathionyl-ethacrynic acid [cytosol] + sulfotaurolithocholate [extracellular] -> HCO3- [extracellular] + S-glutathionyl-ethacrynic acid [extracellular] + sulfotaurolithocholate [cytosol]
   Genes: SLCO1A2 and SLCO1B3
   Evidence: PMID 11076394, 11076396, 14579113
   MetaNetX MNXR106086 Closed in the default model.

242. MAR09621
   Na+ [extracellular] + sulfotaurolithocholate [extracellular] -> Na+ [cytosol] + sulfotaurolithocholate [cytosol]
   Genes: SLC10A6

243. MAR06069
   HCO3- [cytosol] + lithocholate [extracellular] + S-glutathionyl-2-4-dinitrobenzene [cytosol] -> HCO3- [extracellular] + lithocholate [cytosol] + S-glutathionyl-2-4-dinitrobenzene [extracellular]
   Genes: SLCO1A2 and SLCO1B3
   Evidence: PMID 11076394, 11076396, 14579113
   MetaNetX MNXR106064 Closed in the default model.

244. Transport of Lithocholate, Active Transport, EC 6.3.2.11
   ATP [cytosol] + H2O [cytosol] + lithocholate [cytosol] -> ADP [cytosol] + H+ [cytosol] + lithocholate [extracellular] + Pi [cytosol]
   Genes: ABCB11 or ABCC3 or ABCC11
   Evidence: PMID 19498215 Closed in the default model.

245. MAR06070
   HCO3- [cytosol] + lithocholate [extracellular] + S-glutathionyl-ethacrynic acid [cytosol] -> HCO3- [extracellular] + lithocholate [cytosol] + S-glutathionyl-ethacrynic acid [extracellular]
   Genes: SLCO1A2 and SLCO1B3
   Evidence: PMID 11076394, 11076396, 14579113
   MetaNetX MNXR106065 Closed in the default model.

246. Transport of Lithocholate, Sodium Symport
   lithocholate [cytosol] + Na+ [cytosol] -> lithocholate [extracellular] + Na+ [extracellular]
   Genes: SLC10A1
   Evidence: PMID 19498215 Closed in the default model.

247. MAR06071
   glutathionyl-leukotriene C4 [cytosol] + HCO3- [cytosol] + taurolithocholate [extracellular] -> glutathionyl-leukotriene C4 [extracellular] + HCO3- [extracellular] + taurolithocholate [cytosol]
   Genes: SLCO1A2 and SLCO1B3
   Evidence: PMID 11076394, 11076396, 14579113
   MetaNetX MNXR106066 Closed in the default model.

248. Transprot of Taurolithocholate, Peroxisomal
   taurolithocholate [cytosol] -> taurolithocholate [peroxisome] Closed in the default model.

249. MAR06072
   HCO3- [cytosol] + S-glutathionyl-2-4-dinitrobenzene [cytosol] + taurolithocholate [extracellular] -> HCO3- [extracellular] + S-glutathionyl-2-4-dinitrobenzene [extracellular] + taurolithocholate [cytosol]
   Genes: SLCO1A2 and SLCO1B3
   Evidence: PMID 11076394, 11076396, 14579113
   MetaNetX MNXR106067 Closed in the default model.

250. MAR06073
   HCO3- [cytosol] + S-glutathionyl-ethacrynic acid [cytosol] + taurolithocholate [extracellular] -> HCO3- [extracellular] + S-glutathionyl-ethacrynic acid [extracellular] + taurolithocholate [cytosol]
   Genes: SLCO1A2 and SLCO1B3
   Evidence: PMID 11076394, 11076396, 14579113
   MetaNetX MNXR106068 Closed in the default model.

251. MAR06074
   glutathionyl-leukotriene C4 [cytosol] + glycolithocholate [extracellular] + HCO3- [cytosol] -> glutathionyl-leukotriene C4 [extracellular] + glycolithocholate [cytosol] + HCO3- [extracellular]
   Genes: SLCO1A2 and SLCO1B3
   Evidence: PMID 11076394, 11076396, 14579113
   MetaNetX MNXR106069 Closed in the default model.

252. MAR06075
   glycolithocholate [extracellular] + HCO3- [cytosol] + S-glutathionyl-2-4-dinitrobenzene [cytosol] -> glycolithocholate [cytosol] + HCO3- [extracellular] + S-glutathionyl-2-4-dinitrobenzene [extracellular]
   Genes: SLCO1A2 and SLCO1B3
   Evidence: PMID 11076394, 11076396, 14579113
   MetaNetX MNXR106070 Closed in the default model.

253. MAR06076
   glycolithocholate [extracellular] + HCO3- [cytosol] + S-glutathionyl-ethacrynic acid [cytosol] -> glycolithocholate [cytosol] + HCO3- [extracellular] + S-glutathionyl-ethacrynic acid [extracellular]
   Genes: SLCO1A2 and SLCO1B3
   Evidence: PMID 11076394, 11076396, 14579113
   MetaNetX MNXR106071 Closed in the default model.

254. MAR06080
   glutathionyl-leukotriene C4 [cytosol] + HCO3- [cytosol] + tauroursodeoxycholate [extracellular] -> glutathionyl-leukotriene C4 [extracellular] + HCO3- [extracellular] + tauroursodeoxycholate [cytosol]
   Genes: SLCO1A2 and SLCO1B3
   Evidence: PMID 11076394, 11076396, 14579113
   MetaNetX MNXR106075 Closed in the default model.

255. MAR06082
   HCO3- [cytosol] + S-glutathionyl-ethacrynic acid [cytosol] + tauroursodeoxycholate [extracellular] -> HCO3- [extracellular] + S-glutathionyl-ethacrynic acid [extracellular] + tauroursodeoxycholate [cytosol]
   Genes: SLCO1A2 and SLCO1B3
   Evidence: PMID 11076394, 11076396, 14579113
   MetaNetX MNXR106077 Closed in the default model.

256. MAR06084
   glycoursodeoxycholate [extracellular] + HCO3- [cytosol] + S-glutathionyl-2-4-dinitrobenzene [cytosol] -> glycoursodeoxycholate [cytosol] + HCO3- [extracellular] + S-glutathionyl-2-4-dinitrobenzene [extracellular]
   Genes: SLCO1A2 and SLCO1B3
   Evidence: PMID 11076394, 11076396, 14579113
   MetaNetX MNXR106079 Closed in the default model.

257. MAR06085
   glycoursodeoxycholate [extracellular] + HCO3- [cytosol] + S-glutathionyl-ethacrynic acid [cytosol] -> glycoursodeoxycholate [cytosol] + HCO3- [extracellular] + S-glutathionyl-ethacrynic acid [extracellular]
   Genes: SLCO1A2 and SLCO1B3
   Evidence: PMID 11076394, 11076396, 14579113
   MetaNetX MNXR106080 Closed in the default model.

258. MAR06087
   HCO3- [cytosol] + S-glutathionyl-2-4-dinitrobenzene [cytosol] + sulfoglycolithocholate [extracellular] -> HCO3- [extracellular] + S-glutathionyl-2-4-dinitrobenzene [extracellular] + sulfoglycolithocholate [cytosol]
   Genes: SLCO1A2 and SLCO1B3
   Evidence: PMID 11076394, 11076396, 14579113
   MetaNetX MNXR106082 Closed in the default model.

259. MAR06088
   HCO3- [cytosol] + S-glutathionyl-ethacrynic acid [cytosol] + sulfoglycolithocholate [extracellular] -> HCO3- [extracellular] + S-glutathionyl-ethacrynic acid [extracellular] + sulfoglycolithocholate [cytosol]
   Genes: SLCO1A2 and SLCO1B3
   Evidence: PMID 11076394, 11076396, 14579113
   MetaNetX MNXR106083 Closed in the default model.

260. MAR06093
   HCO3- [cytosol] + S-glutathionyl-2-4-dinitrobenzene [cytosol] + sulfochenodeoxycholate [extracellular] -> HCO3- [extracellular] + S-glutathionyl-2-4-dinitrobenzene [extracellular] + sulfochenodeoxycholate [cytosol]
   Genes: SLCO1A2 and SLCO1B3
   Evidence: PMID 11076394, 11076396, 14579113
   MetaNetX MNXR106088 Closed in the default model.

261. Transport of Bile Acid, Sulfochenodeoxycholate, Active Transport
   ATP [cytosol] + H2O [cytosol] + sulfochenodeoxycholate [cytosol] -> ADP [cytosol] + H+ [cytosol] + Pi [cytosol] + sulfochenodeoxycholate [extracellular]
   Genes: ABCC2 or ABCC3 or ABCG2 or ABCC4
   Evidence: PMID 19498215 Closed in the default model.

262. MAR05439
   2 Na+ [extracellular] + sulfochenodeoxycholate [extracellular] -> 2 Na+ [cytosol] + sulfochenodeoxycholate [cytosol]
   Genes: SLC10A1 or SLC10A2
   Evidence: PMID 11076396, 11819755, 17404808, 6384004
   MetaNetX MNXR105485 Closed in the default model.

263. MAR06094
   HCO3- [cytosol] + S-glutathionyl-ethacrynic acid [cytosol] + sulfochenodeoxycholate [extracellular] -> HCO3- [extracellular] + S-glutathionyl-ethacrynic acid [extracellular] + sulfochenodeoxycholate [cytosol]
   Genes: SLCO1A2 and SLCO1B3
   Evidence: PMID 11076394, 11076396, 14579113
   MetaNetX MNXR106089 Closed in the default model.

264. Chenodeoxycholic acid 3-sulfate transport via bicarbonate countertransport
   HCO3- [cytosol] + sulfochenodeoxycholate [extracellular] -> HCO3- [extracellular] + sulfochenodeoxycholate [cytosol]
   Genes: SLCO1B3 or SLCO1B1
   Evidence: PMID 19131563 Closed in the default model.

265. MAR06096
   HCO3- [cytosol] + thyroxine [extracellular] -> HCO3- [extracellular] + thyroxine [cytosol]
   Genes: SLCO1A2 or SLCO4A1 or SLCO1B1 or SLCO1C1
   MetaNetX MNXR104855 Closed in the default model.

266. MAR06055
   thyroxine [cytosol] -> thyroxine [extracellular]
   Genes: SLCO4A1 or SLCO1B1 or SLCO1C1 or SLC16A2 or SLCO3A1
   Evidence: PMID 12883891, 12856180, 11023036, 1554704, 18021224, 4553030, 793184, 8725559, 8781017, 12739169
   MetaNetX MNXR104856 Closed in the default model.

267. MAR06111
   glutathionyl-leukotriene C4 [cytosol] + HCO3- [cytosol] + thyroxine [extracellular] -> glutathionyl-leukotriene C4 [extracellular] + HCO3- [extracellular] + thyroxine [cytosol]
   Genes: SLCO1A2 and SLCO1B3
   Evidence: PMID 14579113, 11076396
   MetaNetX MNXR106103 Closed in the default model.

268. MAR06112
   HCO3- [cytosol] + S-glutathionyl-2-4-dinitrobenzene [cytosol] + thyroxine [extracellular] -> HCO3- [extracellular] + S-glutathionyl-2-4-dinitrobenzene [extracellular] + thyroxine [cytosol]
   Genes: SLCO1A2 and SLCO1B3
   Evidence: PMID 14579113, 11076396
   MetaNetX MNXR106104 Closed in the default model.

269. MAR06113
   HCO3- [cytosol] + S-glutathionyl-ethacrynic acid [cytosol] + thyroxine [extracellular] -> HCO3- [extracellular] + S-glutathionyl-ethacrynic acid [extracellular] + thyroxine [cytosol]
   Genes: SLCO1A2 and SLCO1B3
   Evidence: PMID 14579113, 11076396
   MetaNetX MNXR106105 Closed in the default model.

270. MAR06098
   HCO3- [cytosol] + triiodothyronine [extracellular] -> HCO3- [extracellular] + triiodothyronine [cytosol]
   Genes: SLCO1A2 or SLCO4A1 or SLCO1B3 or SLCO1B1 or SLCO1C1
   MetaNetX MNXR104938 Closed in the default model.

271. MAR06056
   triiodothyronine [cytosol] <-> triiodothyronine [extracellular]
   Genes: SLC16A2
   Evidence: PMID 12883891, 12856180, 11023036, 1554704, 18021224, 4553030, 793184, 8725559, 8781017, 12739169
   MetaNetX MNXR104939

272. MAR06099
   GSH [cytosol] + HCO3- [cytosol] + triiodothyronine [extracellular] -> GSH [extracellular] + HCO3- [extracellular] + triiodothyronine [cytosol]
   Genes: SLCO1A2 and SLCO1B3
   Evidence: PMID 11076394, 11076396, 14579113
   MetaNetX MNXR106092 Closed in the default model.

273. MAR06797
   triiodothyronine [cytosol] <-> triiodothyronine [endoplasmic reticulum]

274. MAR06114
   glutathionyl-leukotriene C4 [cytosol] + HCO3- [cytosol] + triiodothyronine [extracellular] -> glutathionyl-leukotriene C4 [extracellular] + HCO3- [extracellular] + triiodothyronine [cytosol]
   Genes: SLCO1A2 and SLCO1B3
   Evidence: PMID 14579113, 11076396
   MetaNetX MNXR106106 Closed in the default model.

275. MAR06115
   HCO3- [cytosol] + S-glutathionyl-2-4-dinitrobenzene [cytosol] + triiodothyronine [extracellular] -> HCO3- [extracellular] + S-glutathionyl-2-4-dinitrobenzene [extracellular] + triiodothyronine [cytosol]
   Genes: SLCO1A2 and SLCO1B3
   Evidence: PMID 14579113, 11076396
   MetaNetX MNXR106107 Closed in the default model.

276. MAR06116
   HCO3- [cytosol] + S-glutathionyl-ethacrynic acid [cytosol] + triiodothyronine [extracellular] -> HCO3- [extracellular] + S-glutathionyl-ethacrynic acid [extracellular] + triiodothyronine [cytosol]
   Genes: SLCO1A2 and SLCO1B3
   Evidence: PMID 14579113, 11076396
   MetaNetX MNXR106108 Closed in the default model.

277. MAR06100
   GSH [cytosol] + HCO3- [cytosol] + reverse triiodthyronine [extracellular] -> GSH [extracellular] + HCO3- [extracellular] + reverse triiodthyronine [cytosol]
   Genes: SLCO1A2 and SLCO1B3
   Evidence: PMID 11076394, 11076396, 14579113
   MetaNetX MNXR106093 Closed in the default model.

278. MAR06257
   reverse triiodthyronine [cytosol] -> reverse triiodthyronine [extracellular]
   Genes: SLCO4A1 or SLCO1B1 or SLCO1C1
   Evidence: PMID 12883891, 12856180, 11023036, 1554704, 18021224, 4553030, 793184, 8725559, 8781017, 12739169
   MetaNetX MNXR106237 Closed in the default model.

279. MAR06117
   glutathionyl-leukotriene C4 [cytosol] + HCO3- [cytosol] + reverse triiodthyronine [extracellular] -> glutathionyl-leukotriene C4 [extracellular] + HCO3- [extracellular] + reverse triiodthyronine [cytosol]
   Genes: SLCO1A2 and SLCO1B3
   Evidence: PMID 14579113, 11076396
   MetaNetX MNXR106109 Closed in the default model.

280. MAR06118
   HCO3- [cytosol] + reverse triiodthyronine [extracellular] + S-glutathionyl-2-4-dinitrobenzene [cytosol] -> HCO3- [extracellular] + reverse triiodthyronine [cytosol] + S-glutathionyl-2-4-dinitrobenzene [extracellular]
   Genes: SLCO1A2 and SLCO1B3
   Evidence: PMID 14579113, 11076396
   MetaNetX MNXR106110 Closed in the default model.

281. MAR06119
   HCO3- [cytosol] + reverse triiodthyronine [extracellular] + S-glutathionyl-ethacrynic acid [cytosol] -> HCO3- [extracellular] + reverse triiodthyronine [cytosol] + S-glutathionyl-ethacrynic acid [extracellular]
   Genes: SLCO1A2 and SLCO1B3
   Evidence: PMID 14579113, 11076396
   MetaNetX MNXR106111 Closed in the default model.

282. MAR06101
   HCO3- [cytosol] + prostaglandin E2 [extracellular] -> HCO3- [extracellular] + prostaglandin E2 [cytosol]
   Genes: SLCO1A2 or SLCO4A1 or SLCO2A1 or SLCO3A1
   MetaNetX MNXR103201 Closed in the default model.

283. MAR08935
   ATP [cytosol] + H2O [cytosol] + prostaglandin E2 [cytosol] -> ADP [cytosol] + H+ [cytosol] + Pi [cytosol] + prostaglandin E2 [extracellular]
   Genes: ABCC4
   MetaNetX MNXR103203

284. MAR06102
   GSH [cytosol] + HCO3- [cytosol] + prostaglandin E2 [extracellular] -> GSH [extracellular] + HCO3- [extracellular] + prostaglandin E2 [cytosol]
   Genes: SLCO1A2 and SLCO1B3
   Evidence: PMID 11076394, 11076396, 14579113
   MetaNetX MNXR106094 Closed in the default model.

285. Transport of Prostaglandin E2, Endoplasmatic Reticulum, EC 6.2.1.2
   prostaglandin E2 [endoplasmic reticulum] <-> prostaglandin E2 [cytosol]
   Rhea 50987, 50984

286. MAR06120
   glutathionyl-leukotriene C4 [cytosol] + HCO3- [cytosol] + prostaglandin E2 [extracellular] -> glutathionyl-leukotriene C4 [extracellular] + HCO3- [extracellular] + prostaglandin E2 [cytosol]
   Genes: SLCO1A2 and SLCO1B3
   Evidence: PMID 14579113, 11076396
   MetaNetX MNXR106112 Closed in the default model.

287. MAR06121
   HCO3- [cytosol] + prostaglandin E2 [extracellular] + S-glutathionyl-2-4-dinitrobenzene [cytosol] -> HCO3- [extracellular] + prostaglandin E2 [cytosol] + S-glutathionyl-2-4-dinitrobenzene [extracellular]
   Genes: SLCO1A2 and SLCO1B3
   Evidence: PMID 14579113, 11076396
   MetaNetX MNXR106113 Closed in the default model.

288. MAR06122
   HCO3- [cytosol] + prostaglandin E2 [extracellular] + S-glutathionyl-ethacrynic acid [cytosol] -> HCO3- [extracellular] + prostaglandin E2 [cytosol] + S-glutathionyl-ethacrynic acid [extracellular]
   Genes: SLCO1A2 and SLCO1B3
   Evidence: PMID 14579113, 11076396
   MetaNetX MNXR106114 Closed in the default model.

289. MAR06246
   prostaglandin E2 [extracellular] -> prostaglandin E2 [cytosol]
   Genes: SLC22A2 or SLC22A3 or SLCO2A1 or SLC22A1 or SLCO3A1
   Evidence: PMID 12883891, 12856180, 11023036, 1554704, 18021224, 4553030, 793184, 8725559, 8781017, 12739169
   Rhea 50985, 50984 Closed in the default model.

290. MAR06103
   GSH [cytosol] + HCO3- [cytosol] + leukotriene C4 [extracellular] -> GSH [extracellular] + HCO3- [extracellular] + leukotriene C4 [cytosol]
   Genes: SLCO1B1
   Evidence: PMID 11076394, 11076396, 14579113
   MetaNetX MNXR106095 Closed in the default model.

291. MAR01082
   leukotriene C4 [cytosol] -> leukotriene C4 [extracellular]
   Genes: ABCC1
   Evidence: PMID 2753893, 10064732
   MetaNetX MNXR106233

292. MAR06126
   glutathionyl-leukotriene C4 [cytosol] + HCO3- [cytosol] + leukotriene C4 [extracellular] -> glutathionyl-leukotriene C4 [extracellular] + HCO3- [extracellular] + leukotriene C4 [cytosol]
   Genes: SLCO1B1
   Evidence: PMID 14579113, 11076396
   MetaNetX MNXR106118 Closed in the default model.

293. MAR06127
   HCO3- [cytosol] + leukotriene C4 [extracellular] + S-glutathionyl-2-4-dinitrobenzene [cytosol] -> HCO3- [extracellular] + leukotriene C4 [cytosol] + S-glutathionyl-2-4-dinitrobenzene [extracellular]
   Genes: SLCO1B1
   Evidence: PMID 14579113, 11076396
   MetaNetX MNXR106119 Closed in the default model.

294. MAR06128
   HCO3- [cytosol] + leukotriene C4 [extracellular] + S-glutathionyl-ethacrynic acid [cytosol] -> HCO3- [extracellular] + leukotriene C4 [cytosol] + S-glutathionyl-ethacrynic acid [extracellular]
   Genes: SLCO1B1
   Evidence: PMID 14579113, 11076396
   MetaNetX MNXR106120 Closed in the default model.

Subsystem: Transport reactions